One subsystem of Path2Models BMID000000142549, a genome-scale metabolic model of Streptococcus parasanguinis FW213: 26 reactions and 14 genes.
The model assigns no subsystems; reactions are grouped by the KEGG pathway of their KEGG reaction, so a group may be only a fragment of its pathway. Arrows are two-way because the pipeline did not curate directions.

1. 5,10-Methylenetetrahydrofolate:dUMP C-methyltransferase, EC 2.1.1.45
   (6R)-5,10-methylenetetrahydrofolate + dUMP ⇌ dTMP + dihydrofolate(2-)  (intracellular)
   Genes: Spaf_1148

2. 5,6,7,8-tetrahydrofolate:NAD+ oxidoreductase, EC 1.5.1.3
   H(+) + NADH(2-) + dihydrofolate(2-) ⇌ (6S)-5,6,7,8-tetrahydrofolate + NAD(+)  (intracellular)
   Genes: Spaf_1147

3. dihydrofolate:NAD+ oxidoreductase, EC 1.5.1.3
   H(+) + NADH(2-) + folate ⇌ dihydrofolate(2-) + NAD(+)  (intracellular)
   Genes: Spaf_1147

4. 5,6,7,8-tetrahydrofolate:NADP+ oxidoreductase, EC 1.5.1.3
   H(+) + dihydrofolate(2-) + NADPH ⇌ NADP(+) + (6S)-5,6,7,8-tetrahydrofolate  (intracellular)
   Genes: Spaf_1147

5. dihydrofolate:NADP+ oxidoreductase, EC 1.5.1.3
   H(+) + NADPH + folate ⇌ dihydrofolate(2-) + NADP(+)  (intracellular)
   Genes: Spaf_1147

6. 5-methyltetrahydrofolate:NADP+ oxidoreductase, EC 1.5.1.20, 1.7.99.5
   H(+) + (6R)-5,10-methylenetetrahydrofolate + NADPH ⇌ 5-methyltetrahydrofolate(2-) + NADP(+)  (intracellular)
   Genes: Spaf_1725

7. 5-methyltetrahydrofolate:NAD+ oxidoreductase, EC 1.5.1.20
   H(+) + NADH(2-) + (6R)-5,10-methylenetetrahydrofolate ⇌ 5-methyltetrahydrofolate(2-) + NAD(+)  (intracellular)
   Genes: Spaf_1725

8. 5-Methyltetrahydrofolate:L-homocysteine S-methyltransferase, EC 2.1.1.13, 2.1.1.14
   L-methionine zwitterion + (6S)-5,6,7,8-tetrahydrofolate ⇌ homocysteine zwitterion + 5-methyltetrahydrofolate(2-)  (intracellular)
   Genes: Spaf_1726

9. 5-methyltetrahydrofolate:ferredoxin oxidoreductase, EC 1.5.7.1
   2 H(+) + 2 reduced ferredoxin + (6R)-5,10-methylenetetrahydrofolate ⇌ 2 oxidized ferredoxin + 5-methyltetrahydrofolate(2-)  (intracellular)
   Genes: Spaf_1725

10. 5,6,7,8-tetrahydrofolate:NAD+ oxidoreductase, EC 1.5.1.3
   2 H(+) + 2 NADH(2-) + folate ⇌ (6S)-5,6,7,8-tetrahydrofolate + 2 NAD(+)  (intracellular)
   Genes: Spaf_1147

11. 5,10-methylenetetrahydrofolate:NAD+ oxidoreductase, EC 1.5.1.15, 1.5.1.5
   (6R)-5,10-methylenetetrahydrofolate + NAD(+) ⇌ NADH(2-) + (6R)-5,10-methenyltetrahydrofolate  (intracellular)
   Genes: Spaf_0598

12. R04326, EC 2.1.2.2
   H2O + N(1)-(5-phospho-D-ribosyl)glycinamide(1-) + (6R)-5,10-methenyltetrahydrofolate ⇌ 2 H(+) + N(2)-formyl-N(1)-(5-phospho-D-ribosyl)glycinamide(2-) + (6S)-5,6,7,8-tetrahydrofolate  (intracellular)
   Genes: Spaf_0033

13. 10-Formyltetrahydrofolate:5'-phosphoribosylglycinamide formyltransferase, EC 2.1.2.2
   H(+) + N(2)-formyl-N(1)-(5-phospho-D-ribosyl)glycinamide(2-) + (6S)-5,6,7,8-tetrahydrofolate ⇌ 10-formyltetrahydrofolate(2-) + N(1)-(5-phospho-D-ribosyl)glycinamide(1-)  (intracellular)
   Genes: Spaf_0033 or Spaf_0034 or Spaf_1002 or Spaf_1719

14. 10-Formyltetrahydrofolate:5'-phosphoribosyl-5-amino-4-imidazolecarboxamide formyltransferase, EC 2.1.2.3
   10-formyltetrahydrofolate(2-) + 5-amino-1-(5-phospho-D-ribosyl)imidazole-4-carboxamide(2-) ⇌ 5-formamido-1-(5-phospho-D-ribosyl)imidazole-4-carboxamide(2-) + (6S)-5,6,7,8-tetrahydrofolate  (intracellular)
   Genes: Spaf_0034 or Spaf_0033 or Spaf_1002 or Spaf_1719

15. 5,10-Methylenetetrahydrofolate:glycine hydroxymethyltransferase, EC 2.1.2.1
   (6R)-5,10-methylenetetrahydrofolate + H2O + glycine ⇌ L-serine + (6S)-5,6,7,8-tetrahydrofolate  (intracellular)
   Genes: Spaf_1033

16. 5-Formiminotetrahydrofolate:L-glutamate N-formiminotransferase, EC 2.1.2.5, 4.3.1.4
   L-glutamate + 5-formimidoyltetrahydrofolate(2-) ⇌ N-formimidoyl-L-glutamate(1-) + (6S)-5,6,7,8-tetrahydrofolate  (intracellular)
   Genes: Spaf_1717 or Spaf_1723

17. 5-Formyltetrahydrofolate:L-glutamate N-formiminotransferase, EC 2.1.2.5
   H(+) + N-formyl-L-glutamate(2-) + (6S)-5,6,7,8-tetrahydrofolate ⇌ L-glutamate + 5-Formyltetrahydrofolate  (intracellular)
   Genes: Spaf_1717

18. 5-Formyltetrahydrofolate cyclo-ligase (ADP-forming), EC 6.3.3.2
   H(+) + ATP + 5-Formyltetrahydrofolate ⇌ H(+) + (6R)-5,10-methenyltetrahydrofolate + ADP + phosphate  (intracellular)
   Genes: Spaf_1957

19. 5,10-Methenyltetrahydrofolate 5-hydrolase (decyclizing), EC 3.5.4.9, 6.3.4.3
   H2O + (6R)-5,10-methenyltetrahydrofolate ⇌ H(+) + 10-formyltetrahydrofolate(2-)  (intracellular)
   Genes: Spaf_0598

20. 10-Formyltetrahydrofolate:L-methionyl-tRNA N-formyltransferase, EC 2.1.2.9
   (6S)-5,6,7,8-tetrahydrofolate + N-formylmethionyl-tRNA(fMet) ⇌ 10-formyltetrahydrofolate(2-) + Met-tRNA(Met)  (intracellular)
   Genes: Spaf_0226

21. Formate:tetrahydrofolate ligase (ADP-forming), EC 3.5.4.9, 6.3.4.3
   ATP + formate + (6S)-5,6,7,8-tetrahydrofolate ⇌ 10-formyltetrahydrofolate(2-) + ADP + phosphate  (intracellular)
   Genes: Spaf_1002 or Spaf_1719 or Spaf_0033 or Spaf_0034

22. 5,10-methylenetetrahydrofolate:NADP+ oxidoreductase, EC 1.5.1.5
   (6R)-5,10-methylenetetrahydrofolate + NADP(+) ⇌ (6R)-5,10-methenyltetrahydrofolate + NADPH  (intracellular)
   Genes: Spaf_0598

23. 5,6,7,8-tetrahydrofolate:NADP+ oxidoreductase, EC 1.5.1.3
   2 H(+) + 2 NADPH + folate ⇌ 2 NADP(+) + (6S)-5,6,7,8-tetrahydrofolate  (intracellular)
   Genes: Spaf_1147

24. 5-Formiminotetrahydrofolate:glycine N-formiminotransferase, EC 2.1.2.4
   glycine + 5-formimidoyltetrahydrofolate(2-) ⇌ N-formimidoylglycine zwitterion + (6S)-5,6,7,8-tetrahydrofolate  (intracellular)
   Genes: Spaf_1717

25. 5,10-Methylenetetrahydrofolate:D-alanine 2-hydroxymethyltransferase, EC 2.1.2.7
   D-alanine zwitterion + (6R)-5,10-methylenetetrahydrofolate + H2O ⇌ 2-methylserine zwitterion + (6S)-5,6,7,8-tetrahydrofolate  (intracellular)
   Genes: Spaf_1033

26. S-aminomethyldihydrolipoylprotein:(6S)-tetrahydrofolate aminomethyltransferase (ammonia-forming), EC 2.1.2.10
   NH4(+) + dihydrolipoylprotein + (6R)-5,10-methylenetetrahydrofolate ⇌ (6S)-5,6,7,8-tetrahydrofolate + S(8)-aminomethyldihydrolipoylprotein  (intracellular)
   Genes: Spaf_1033

Subsystem: One carbon pool by folate